Skeletal Muscle ['T1(81436)'] (ACabbia/tissueModels-distance): Purine metabolism
Organism: an organism or community that the file does not name
5 reactions and 7 genes.
The model file names no subsystems; reactions are grouped by the subsystem or pathway that their identifiers have in BiGG, VMH, KEGG or MetaCyc, so a group may be only a fragment of its pathway.

1. adenosine kinase, mitochondrial, EC 2.7.1.20, 2.7.1.74
   adenosine + ATP(4-) => ADP(3-) + AMP(2-) + H+  (mitochondrion)

2. adenylate kinase, mitochondrial, EC 2.7.4.3
   AMP(2-) + ATP(4-) <=> 2 ADP(3-)  (mitochondrion)
   Genes: HGNC:362 or HGNC:363

3. deoxyadenosine kinase, EC 2.7.1.145, 2.7.1.74, 2.7.1.76
   ATP(4-) + 2'-deoxyadenosine => ADP(3-) + dAMP(2-) + H+  (cytoplasm)

4. nucleoside-diphosphate kinase (ATP:IDP), EC 2.7.4.6
   ATP(4-) + IDP(3-) <=> ADP(3-) + ITP(3-)  (cytoplasm)
   Genes: HGNC:20461 or HGNC:20567 or (HGNC:7849 and HGNC:7850) or HGNC:7851

5. nucleoside-diphosphate kinase (ATP:dUDP), nuclear, EC 2.7.4.6
   ATP(4-) + dUDP(3-) <=> ADP(3-) + dUTP  (nucleus)
   Genes: HGNC:7849 and HGNC:7850

Genes: HGNC:362, HGNC:363, HGNC:7849, HGNC:7850, HGNC:20461, HGNC:20567, HGNC:7851